AGORA2 Ruminiclostridium nov ERR1022440: Fructose and mannose metabolism
Organism: Ruminiclostridium nov ERR1022440
5 reactions and 7 genes.

1. D-Fructose 1-Phosphate D-Glyceraldehyde-3-Phosphate-Lyase (FBA2), EC 4.1.2.13
   D-Fructose 1-phosphate <=> Dihydroxyacetone phosphate + D-Glyceraldehyde  (cytosol)
   Genes: ERR1022440.contigs.RAST.CDS.415 or ERR1022440.contigs.RAST.CDS.2035

2. Hexokinase (D-Fructose:ATP) (HEX7), EC 2.7.1.1, 2.7.1.4
   ATP + D-Fructose => ADP + D-Fructose 6-phosphate + H+  (cytosol)
   Genes: ERR1022440.contigs.RAST.CDS.1678

3. D-Fructose-6-phosphate D-erythrose-4-phosphate-lyase (F6PE4PL), EC 4.1.2.22
   D-Fructose 6-phosphate + phosphate => Acetyl phosphate + D-Erythrose 4-phosphate + H2O  (cytosol)
   Genes: ERR1022440.contigs.RAST.CDS.72

4. Phosphomannomutase (PMANM), EC 5.4.2.8
   D-Mannose 1-phosphate <=> D-Mannose 6-phosphate  (cytosol)
   Genes: ERR1022440.contigs.RAST.CDS.774

5. L-sorbose 1-phosphate reductase (SRBL1PR), EC 1.1.1.-
   NADPH + L-Sorbose 1-phosphate <=> NADP+ + D-Sorbitol 6-phosphate  (cytosol)
   Genes: ERR1022440.contigs.RAST.CDS.1872 or ERR1022440.contigs.RAST.CDS.1871